One subsystem of Path2Models BMID000000142143, a genome-scale metabolic model of Chlamydia trachomatis L2/25667R: 7 reactions and 5 genes.
The model assigns no subsystems; reactions are grouped by the KEGG pathway of their KEGG reaction, so a group may be only a fragment of its pathway. Arrows are two-way because the pipeline did not curate directions.

1. ATP:dephospho-CoA 3'-phosphotransferase, EC 2.7.1.24
   H(+) + CoA + ADP ⇌ ATP + 3'-dephospho-CoA(2-)  (intracellular)
   Genes: L225667R_00519 or MetaCyc_GJU4_522_MONOMER

2. ATP:pantetheine-4'-phosphate adenylyltransferase, EC 2.7.7.3
   H(+) + ATP + D-pantetheine 4'-phosphate ⇌ diphosphate(3-) + 3'-dephospho-CoA(2-)  (intracellular)
   Genes: MetaCyc_GJU4_522_MONOMER

3. (R)-4'-Phosphopantothenate:L-cysteine ligase, EC 6.3.2.5
   (R)-4'-phosphopantothenate + L-cysteine zwitterion + CTP(3-) ⇌ H(+) + diphosphate(3-) + CMP + N-[(R)-4-phosphonatopantothenoyl]-L-cysteinate  (intracellular)

4. N-[(R)-4'-Phosphopantothenoyl]-L-cysteine carboxy-lyase, EC 4.1.1.36
   H(+) + N-[(R)-4-phosphonatopantothenoyl]-L-cysteinate ⇌ CO(2) + D-pantetheine 4'-phosphate  (intracellular)

5. [Acyl-carrier-protein] 4'-pantetheine-phosphohydrolase, EC 3.1.4.14
   H2O + holo-[acyl-carrier protein] ⇌ apo-[acyl-carrier protein] + D-pantetheine 4'-phosphate  (intracellular)

6. CoA:apo-[acyl-carrier-protein] pantetheinephosphotransferase, EC 2.7.8.-, 2.7.8.7
   CoA + apo-[acyl-carrier protein] ⇌ adenosine 3',5'-bisphosphate + holo-[acyl-carrier protein]  (intracellular)
   Genes: L225667R_00101 or MetaCyc_GJU4_104_MONOMER

7. L-Valine:2-oxoglutarate aminotransferase, EC 2.6.1.42, 2.6.1.6
   3-methyl-2-oxobutanoate + L-glutamate ⇌ L-valine zwitterion + 2-oxoglutarate  (intracellular)
   Genes: L225667R_00823

Subsystem: Pantothenate and CoA biosynthesis